EMBL GEMs Sediminibacterium salmoneum NBRC 103935: Starch metabolism
Organism: Sediminibacterium salmoneum NBRC 103935
3 reactions and 2 genes.
The model file names no subsystems; reactions are grouped by the subsystem or pathway that their identifiers have in BiGG, VMH, KEGG or MetaCyc, so a group may be only a fragment of its pathway.

- 499 H2O + Starch n=1200 repeat units (300 repeat units amylose, 900 repeat units amylopectin, corresponds to potatoe starch) -> 100 D-Glucose + 100 Maltose + 300 Maltotriose in the extracellular space. Starch hydrolysis by alpha-1,4-amylase and alpha-1,6 pullulanase, encoded by WP_026762957.1 and WP_026763840.1.
- 199 H2O + Amylose (n=300 repeat units, alpha-1,4-glc) -> 100 D-Glucose + 100 Maltose in the extracellular space. Amylose hydrolysis by alpha-1,4-amylase, encoded by WP_026763840.1.
- 399 H2O + Pullulan (n=1200 repeat units, alpha-1,4 and alph-1,6 bounds) -> 400 Maltotriose in the extracellular space. Pullulane hydrolysis by alpha-1,6 pullulanase and ?, encoded by WP_026762957.1.

Genes: WP_026762957.1, WP_026763840.1